A KEGG organism pathway
Organism: Sulfurimonas denitrificans (Prokaryotes > Bacteria > Campylobacterota > Sulfurimonas)
The steps and any description are KEGG's general ones. This genome's genes are matched to them by orthology.

## Reaction sequence 1 (genes listed for only part of it)
1) Acetyl-CoA + Oxaloacetate <=> Citrate. Citrate + CoA <=> Acetyl-CoA + H2O + Oxaloacetate (R00351, EC 2.3.3.1). Catalysed by citrate synthase: Suden_2100.
2) Citrate => Isocitrate. Citrate <=> cis-Aconitate + H2O (R01325, EC 4.2.1.3). Catalysed by aconitate hydratase 2 / 2-methylisocitrate dehydratase: Suden_1040. Then: Isocitrate <=> cis-Aconitate + H2O (R01900, EC 4.2.1.3). Catalysed by aconitate hydratase 2 / 2-methylisocitrate dehydratase: Suden_1040. Alternatively: Citrate <=> Isocitrate (R01324, EC 4.2.1.3). Catalysed by aconitate hydratase 2 / 2-methylisocitrate dehydratase: Suden_1040.
3) Isocitrate => 2-Oxoglutarate. Isocitrate + NADP+ <=> Oxalosuccinate + NADPH + H+ (R01899, EC 1.1.1.42). Catalysed by isocitrate dehydrogenase: Suden_1047. Then: Oxalosuccinate <=> 2-Oxoglutarate + CO2 (R00268, EC 1.1.1.42). Catalysed by isocitrate dehydrogenase: Suden_1047. Alternatively: Isocitrate + NADP+ <=> 2-Oxoglutarate + CO2 + NADPH + H+ (R00267, EC 1.1.1.42). Catalysed by isocitrate dehydrogenase: Suden_1047.
4) 2-Oxoglutarate + Enzyme N6-(lipoyl)lysine => [Dihydrolipoyllysine-residue succinyltransferase] S-succinyldihydrolipoyllysine. Reaction R00621 then R03316 or R01700. No gene is listed for this step.
5) [Dihydrolipoyllysine-residue succinyltransferase] S-succinyldihydrolipoyllysine => Succinyl-CoA + Enzyme N6-(dihydrolipoyl)lysine. Reaction R02570. No gene is listed for this step.
6) Enzyme N6-(dihydrolipoyl)lysine => Enzyme N6-(lipoyl)lysine. Reaction R07618. No gene is listed for this step.
- Alternative to steps 4-5: 2-Oxoglutarate <=> Succinyl-CoA. 2 Reduced ferredoxin + Succinyl-CoA + CO2 + 2 H+ <=> 2 Oxidized ferredoxin + 2-Oxoglutarate + CoA (R01197, EC 1.2.7.11, 1.2.7.3). Catalysed by 2-oxoglutarate/2-oxoacid ferredoxin oxidoreductase subunit alpha: Suden_1053; 2-oxoglutarate/2-oxoacid ferredoxin oxidoreductase subunit beta: Suden_1054; 2-oxoglutarate ferredoxin oxidoreductase subunit delta: Suden_1052; 2-oxoglutarate ferredoxin oxidoreductase subunit gamma: Suden_1055.
7) Succinyl-CoA <=> Succinate. ATP + Succinate + CoA <=> ADP + Orthophosphate + Succinyl-CoA (R00405, EC 6.2.1.5). Catalysed by succinyl-CoA synthetase alpha subunit: Suden_1051; succinyl-CoA synthetase beta subunit: Suden_1050.
8) Succinate <=> Fumarate. Quinone + Succinate <=> Hydroquinone + Fumarate (R02164, EC 1.3.5.1). Catalysed by succinate dehydrogenase flavoprotein subunit: Suden_1030; succinate dehydrogenase iron-sulfur subunit: Suden_1029; succinate dehydrogenase cytochrome b subunit: Suden_1028.
9) Fumarate <=> (S)-Malate. (S)-Malate <=> Fumarate + H2O (R01082, EC 4.2.1.2). Catalysed by fumarate hydratase, class II: Suden_1049.
10) (S)-Malate => Oxaloacetate. (S)-Malate + NAD+ <=> Oxaloacetate + NADH + H+ (R00342, EC 1.1.1.37). Catalysed by malate dehydrogenase: Suden_1048. Alternatively: (S)-Malate + Quinone <=> Oxaloacetate + Hydroquinone (R00361, EC 1.1.5.4). Catalysed by malate dehydrogenase (quinone): Suden_1506.

## Reaction sequence 2 (genes listed for only part of it)
1) Acetyl-CoA <=> Pyruvate. 2 Reduced ferredoxin + Acetyl-CoA + CO2 + 2 H+ <=> 2 Oxidized ferredoxin + Pyruvate + CoA (R01196, EC 1.2.7.1, 1.2.7.11). Catalysed by pyruvate ferredoxin oxidoreductase alpha subunit: Suden_0098; pyruvate ferredoxin oxidoreductase beta subunit: Suden_0099; pyruvate ferredoxin oxidoreductase delta subunit: Suden_0097; 2-oxoglutarate/2-oxoacid ferredoxin oxidoreductase subunit alpha: Suden_1053; 2-oxoglutarate/2-oxoacid ferredoxin oxidoreductase subunit beta: Suden_1054.
2) Pyruvate => Phosphoenolpyruvate. Reaction R00199 or R00206. No gene is listed for this step.
3) Phosphoenolpyruvate => Oxaloacetate. Reaction R00345. No gene is listed for this step.
- Alternative to steps 2-3: Pyruvate => Oxaloacetate. ATP + Pyruvate + HCO3- <=> ADP + Orthophosphate + Oxaloacetate (R00344, EC 6.4.1.1). Catalysed by pyruvate carboxylase subunit A: Suden_0622; pyruvate carboxylase subunit B: Suden_1259.
4) Oxaloacetate <=> (S)-Malate. Reaction R00342 (Suden_1048), as in step 10 of reaction sequence 1.
5) (S)-Malate <=> Fumarate. Reaction R01082 (Suden_1049), as in step 9 of reaction sequence 1.
6) Fumarate <=> Succinate. Reaction R02164 (Suden_1030, Suden_1029, Suden_1028), as in step 8 of reaction sequence 1.
7) Succinate <=> Succinyl-CoA. Reaction R00405 (Suden_1051, Suden_1050), as in step 7 of reaction sequence 1.
8) Succinyl-CoA <=> 2-Oxoglutarate. Reaction R01197 (Suden_1053, Suden_1054, Suden_1052, Suden_1055), as in the alternative to steps 4-5 of reaction sequence 1.
9) 2-Oxoglutarate <=> Isocitrate. Reaction R00267 (Suden_1047), as in step 3 of reaction sequence 1.
10) Isocitrate => cis-Aconitate. Reaction R01900 (Suden_1040), as in step 2 of reaction sequence 1.
11) cis-Aconitate => Citrate. Reaction R01325 (Suden_1040), as in step 2 of reaction sequence 1.
12) Citrate => (3S)-Citryl-CoA. Reaction R01322. No gene is listed for this step.
13) (3S)-Citryl-CoA => Oxaloacetate + Acetyl-CoA. Reaction R00354. No gene is listed for this step.
- Alternative to steps 12-13: Citrate <=> Acetyl-CoA. ATP + Citrate + CoA <=> ADP + Orthophosphate + Acetyl-CoA + Oxaloacetate (R00352, EC 2.3.3.8). Catalysed by ATP-citrate lyase alpha-subunit: Suden_0571; ATP-citrate lyase beta-subunit: Suden_0570.

## Reaction sequence 3
1) D-Fructose 6-phosphate + D-Glyceraldehyde 3-phosphate <=> D-Erythrose 4-phosphate + D-Xylulose 5-phosphate (R01067, EC 2.2.1.1). Catalysed by transketolase: Suden_0180, Suden_0181, Suden_0338.
2) D-Erythrose 4-phosphate + D-Fructose 6-phosphate <=> Sedoheptulose 7-phosphate + D-Glyceraldehyde 3-phosphate. Sedoheptulose 7-phosphate + D-Glyceraldehyde 3-phosphate <=> D-Erythrose 4-phosphate + D-Fructose 6-phosphate (R08575, EC 2.2.1.2). Catalysed by transaldolase: Suden_0464.
3) Sedoheptulose 7-phosphate + D-Glyceraldehyde 3-phosphate <=> D-Ribose 5-phosphate + D-Xylulose 5-phosphate (R01641, EC 2.2.1.1). Catalysed by transketolase: Suden_0180, Suden_0181, Suden_0338.
4) D-Xylulose 5-phosphate <=> D-Ribulose 5-phosphate. D-Ribulose 5-phosphate <=> D-Xylulose 5-phosphate (R01529, EC 5.1.3.1). Catalysed by ribulose-phosphate 3-epimerase: Suden_1605.
5) D-Ribulose 5-phosphate <=> D-Ribose 5-phosphate. D-Ribose 5-phosphate <=> D-Ribulose 5-phosphate (R01056, EC 5.3.1.6). Catalysed by ribose 5-phosphate isomerase B: Suden_1116.

## Reaction sequence 4
1) L-Serine => O-Acetyl-L-serine. L-Serine + Acetyl-CoA <=> O-Acetyl-L-serine + CoA (R00586, EC 2.3.1.30). Catalysed by serine O-acetyltransferase: Suden_1133.
2) O-Acetyl-L-serine + Hydrogen sulfide => L-Cysteine. O-Acetyl-L-serine + Hydrogen sulfide <=> L-Cysteine + Acetate (R00897, EC 2.5.1.47). Catalysed by cysteine synthase: Suden_0154, Suden_0433.

## Reaction sequence 5
1) Acetyl-CoA <=> Acetyl phosphate. Acetyl-CoA + Orthophosphate <=> CoA + Acetyl phosphate (R00230, EC 2.3.1.8). Catalysed by phosphate acetyltransferase: Suden_0055.
2) Acetyl phosphate <=> Acetate. ATP + Acetate <=> ADP + Acetyl phosphate (R00315, EC 2.7.2.1). Catalysed by acetate kinase: Suden_0056.

## Reaction sequence 6 (genes listed for only part of it)
1) CO2 + D-Ribulose 1,5-bisphosphate => 3-Phospho-D-glycerate. Reaction R00024. No gene is listed for this step.
2) 3-Phospho-D-glycerate <=> 3-Phospho-D-glyceroyl phosphate. ATP + 3-Phospho-D-glycerate <=> ADP + 3-Phospho-D-glyceroyl phosphate (R01512, EC 2.7.2.3). Catalysed by phosphoglycerate kinase: Suden_1753.
3) 3-Phospho-D-glyceroyl phosphate <=> D-Glyceraldehyde 3-phosphate. D-Glyceraldehyde 3-phosphate + Orthophosphate + NAD+ <=> 3-Phospho-D-glyceroyl phosphate + NADH + H+ (R01061, EC 1.2.1.12). Catalysed by glyceraldehyde 3-phosphate dehydrogenase (phosphorylating): Suden_1754.
4) D-Glyceraldehyde 3-phosphate <=> Glycerone phosphate (R01015, EC 5.3.1.1). Catalysed by triosephosphate isomerase (TIM): Suden_1752.
5) D-Glyceraldehyde 3-phosphate + Glycerone phosphate <=> D-Fructose 1,6-bisphosphate. D-Fructose 1,6-bisphosphate <=> Glycerone phosphate + D-Glyceraldehyde 3-phosphate (R01068, EC 4.1.2.13). Catalysed by fructose-bisphosphate aldolase, class II: Suden_0509.
6) D-Fructose 1,6-bisphosphate => D-Fructose 6-phosphate. D-Fructose 1,6-bisphosphate + H2O <=> D-Fructose 6-phosphate + Orthophosphate (R00762, EC 3.1.3.11). Catalysed by fructose-1,6-bisphosphatase I: Suden_1063.
7) D-Fructose 6-phosphate + D-Glyceraldehyde 3-phosphate <=> D-Erythrose 4-phosphate + D-Xylulose 5-phosphate. Reaction R01067 (Suden_0180, Suden_0181, Suden_0338), as in step 1 of reaction sequence 3.
8) D-Erythrose 4-phosphate + Glycerone phosphate => Sedoheptulose 1,7-bisphosphate. Sedoheptulose 1,7-bisphosphate <=> Glycerone phosphate + D-Erythrose 4-phosphate (R01829, EC 4.1.2.13). Catalysed by fructose-bisphosphate aldolase, class II: Suden_0509.
9) From the product of step 7: D-Erythrose 4-phosphate + D-Fructose 6-phosphate <=> Sedoheptulose 7-phosphate + D-Glyceraldehyde 3-phosphate. Reaction R08575 (Suden_0464), as in step 2 of reaction sequence 3.
10) From the product of step 8: Sedoheptulose 1,7-bisphosphate => Sedoheptulose 7-phosphate. Reaction R01845. No gene is listed for this step.
11) Sedoheptulose 7-phosphate + D-Glyceraldehyde 3-phosphate <=> D-Ribose 5-phosphate + D-Xylulose 5-phosphate. Reaction R01641 (Suden_0180, Suden_0181, Suden_0338), as in step 3 of reaction sequence 3.
12) D-Ribose 5-phosphate <=> D-Ribulose 5-phosphate. Reaction R01056 (Suden_1116), as in step 5 of reaction sequence 3.
13) From the product of step 11: D-Xylulose 5-phosphate <=> D-Ribulose 5-phosphate. Reaction R01529 (Suden_1605), as in step 4 of reaction sequence 3.
14) D-Ribulose 5-phosphate => D-Ribulose 1,5-bisphosphate. Reaction R01523. No gene is listed for this step.

## Reaction sequence 7 (genes listed for only part of it)
1) alpha-D-Glucose => alpha-D-Glucose 6-phosphate. Reaction R01786 or R02189 or R09085. No gene is listed for this step.
2) alpha-D-Glucose 6-phosphate <=> D-Fructose 6-phosphate (R13199, EC 5.3.1.9). Catalysed by glucose-6-phosphate isomerase: Suden_1472.
3) D-Fructose 6-phosphate => D-Fructose 1,6-bisphosphate. ATP + D-Fructose 6-phosphate <=> ADP + D-Fructose 1,6-bisphosphate (R00756, EC 2.7.1.11). Catalysed by 6-phosphofructokinase 1: Suden_0549.
4) D-Fructose 1,6-bisphosphate <=> Glycerone phosphate + D-Glyceraldehyde 3-phosphate. Reaction R01068 (Suden_0509), as in step 5 of reaction sequence 6.
5) Glycerone phosphate <=> D-Glyceraldehyde 3-phosphate. Reaction R01015 (Suden_1752), as in step 4 of reaction sequence 6.
6) D-Glyceraldehyde 3-phosphate <=> 3-Phospho-D-glyceroyl phosphate. Reaction R01061 (Suden_1754), as in step 3 of reaction sequence 6.
7) 3-Phospho-D-glyceroyl phosphate <=> 3-Phospho-D-glycerate. Reaction R01512 (Suden_1753), as in step 2 of reaction sequence 6.
8) 3-Phospho-D-glycerate <=> 2-Phospho-D-glycerate. 2-Phospho-D-glycerate <=> 3-Phospho-D-glycerate (R01518, EC 5.4.2.12). Catalysed by 2,3-bisphosphoglycerate-independent phosphoglycerate mutase: Suden_1614.
9) 2-Phospho-D-glycerate <=> Phosphoenolpyruvate. 2-Phospho-D-glycerate <=> Phosphoenolpyruvate + H2O (R00658, EC 4.2.1.11). Catalysed by enolase 1/2/3: Suden_2001.
10) Phosphoenolpyruvate => Pyruvate. Reaction R00200. No gene is listed for this step.

## Reaction sequence 8 (genes listed for only part of it)
1) 3-Phospho-D-glycerate => 3-Phosphonooxypyruvate. 3-Phospho-D-glycerate + NAD+ <=> 3-Phosphonooxypyruvate + NADH + H+ (R01513, EC 1.1.1.95). Catalysed by D-3-phosphoglycerate dehydrogenase / 2-oxoglutarate reductase: Suden_0875.
2) 3-Phosphonooxypyruvate => O-Phospho-L-serine. Reaction R04173. No gene is listed for this step.
3) O-Phospho-L-serine => L-Serine. O-Phospho-L-serine + H2O <=> L-Serine + Orthophosphate (R00582, EC 3.1.3.3). Catalysed by phosphoserine phosphatase: Suden_1665.

## Further reactions
- Acetyl-CoA => Malonyl-CoA. ATP + Acetyl-CoA + HCO3- <=> ADP + Orthophosphate + Malonyl-CoA (R00742, EC 6.4.1.2). Catalysed by acetyl-CoA carboxylase carboxyl transferase subunit alpha: Suden_1608; acetyl-CoA carboxylase carboxyl transferase subunit beta: Suden_1174.
- Hydrogen peroxide => Oxygen. 2 Hydrogen peroxide <=> Oxygen + 2 H2O (R00009, EC 1.11.1.6). Catalysed by catalase: Suden_1323.
- Glycine => L-Serine. 5,10-Methylenetetrahydrofolate + Glycine + H2O <=> Tetrahydrofolate + L-Serine (R00945, EC 2.1.2.1). Catalysed by glycine hydroxymethyltransferase: Suden_1274, Suden_1947.
- Acetate => Acetyl-CoA. ATP + Acetate + CoA <=> AMP + Diphosphate + Acetyl-CoA (R00235, EC 6.2.1.1). Catalysed by acetyl-CoA synthetase: Suden_1451.
- CO2 => Formate. Formate + NADP+ <=> CO2 + NADPH + H+ (R00134, EC 1.17.1.10). Catalysed by formate dehydrogenase (NADP+) beta subunit: Suden_1824.
- 10-Formyltetrahydrofolate => 5,10-Methenyltetrahydrofolate. 5,10-Methenyltetrahydrofolate + H2O <=> 10-Formyltetrahydrofolate + H+ (R01655, EC 3.5.4.9). Catalysed by methylenetetrahydrofolate dehydrogenase (NADP+) / methenyltetrahydrofolate cyclohydrolase: Suden_1113.
- 5,10-Methenyltetrahydrofolate => 5,10-Methylenetetrahydrofolate. 5,10-Methylenetetrahydrofolate + NADP+ <=> 5,10-Methenyltetrahydrofolate + NADPH (R01220, EC 1.5.1.5). Catalysed by methylenetetrahydrofolate dehydrogenase (NADP+) / methenyltetrahydrofolate cyclohydrolase: Suden_1113.
- Oxaloacetate => Phosphoenolpyruvate. ATP + Oxaloacetate <=> ADP + Phosphoenolpyruvate + CO2 (R00341, EC 4.1.1.49). Catalysed by phosphoenolpyruvate carboxykinase (ATP): Suden_1696.
- D-Ribose 5-phosphate <=> 5-Phospho-alpha-D-ribose 1-diphosphate. ATP + D-Ribose 5-phosphate <=> AMP + 5-Phospho-alpha-D-ribose 1-diphosphate (R01049, EC 2.7.6.1). Catalysed by ribose-phosphate pyrophosphokinase: Suden_1636.
- (Z)-But-2-ene-1,2,3-tricarboxylate <=> (2S,3R)-3-Hydroxybutane-1,2,3-tricarboxylate. (2S,3R)-3-Hydroxybutane-1,2,3-tricarboxylate <=> (Z)-But-2-ene-1,2,3-tricarboxylate + H2O (R04425, EC 4.2.1.99). Catalysed by aconitate hydratase 2 / 2-methylisocitrate dehydratase: Suden_1040.
- alpha-D-Glucose 6-phosphate <=> beta-D-Fructose 6-phosphate (R02740, EC 5.3.1.9). Catalysed by glucose-6-phosphate isomerase: Suden_1472.
- L-Serine => Ammonia + Pyruvate. L-Serine <=> Pyruvate + Ammonia (R00220, EC 4.3.1.19). Catalysed by threonine dehydratase: Suden_1143.
- Formate => CO2. Formate + NAD+ <=> H+ + CO2 + NADH (R00519, EC 1.17.1.9). Catalysed by formate dehydrogenase major subunit: Suden_0820, Suden_1902; formate dehydrogenase iron-sulfur subunit: Suden_0819; formate dehydrogenase subunit gamma: Suden_0818.

Name of this pathway: Carbon metabolism - Sulfurimonas denitrificans
KEGG pathway tdn01200
Class: Pathway map

Carbon metabolism is the most basic aspect of life. This map presents an overall view of central carbon metabolism, where the number of carbons is shown for each compound denoted by a circle, excluding a cofactor (CoA, CoM, THF, or THMPT) that is replaced by an asterisk. The map contains carbon utilization pathways of glycolysis (map00010), pentose phosphate pathway (map00030), and citrate cycle (map00020), and six known carbon fixation pathways (map00710 and map00720) as well as some pathways of methane metabolism (map00680). The six carbon fixation pathways are: (1) reductive pentose phosphate cycle (Calvin cycle) in plants and cyanobacteria that perform oxygenic photosynthesis, (2) reductive citrate cycle in photosynthetic green sulfur bacteria and some chemolithoautotrophs, (3) 3-hydroxypropionate bi-cycle in photosynthetic green nonsulfur bacteria, two variants of 4-hydroxybutyrate pathways in Crenarchaeota called (4) hydroxypropionate-hydroxybutyrate cycle and (5) dicarboxylate-hydroxybutyrate cycle, and (6) reductive acetyl-CoA pathway in methanogenic bacteria.

## Modules complete in this genome
- Cysteine biosynthesis, serine => cysteine (M00021)
- Citrate cycle, first carbon oxidation, oxaloacetate => 2-oxoglutarate (M00010)
- Citrate cycle, second carbon oxidation, 2-oxoglutarate => oxaloacetate (M00011)
- PRPP biosynthesis, ribose-5P => PRPP (M00005)
- Pentose phosphate pathway, non-oxidative phase, fructose-6P => ribose-5P (M00007)
- Citrate cycle (TCA cycle, Krebs cycle) (M00009)
- Reductive citrate cycle (Arnon-Buchanan cycle) (M00173)
- Phosphate acetyltransferase-acetate kinase pathway, acetyl-CoA => acetate (M00579)
